Cardiolipin Biosynthesis CL(13:0/i-17:0/i-18:0/i-24:0) (SMP0272769)

Organism: Mus musculus
Category: Metabolite Pathway / Metabolic

Description
Cardiolipin (CL) is an important component of the inner mitochondrial membrane where it constitutes about 20% of the total lipid composition. It is essential for the optimal function of numerous enzymes that are involved in mitochondrial energy metabolism (Wikipedia). Cardiolipin biosynthesis occurs mainly in the mitochondria, but there also exists an alternative synthesis route for CDP-diacylglycerol that takes place in the endoplasmic reticulum. This second route may supplement this pathway. All membrane-localized enzymes are coloured dark green in the image. First, dihydroxyacetone phosphate (or glycerone phosphate) from glycolysis is used by the cytosolic enzyme glycerol-3-phosphate dehydrogenase [NAD(+)] to synthesize sn-glycerol 3-phosphate. Second, the mitochondrial outer membrane enzyme glycerol-3-phosphate acyltransferase esterifies an acyl-group to the sn-1 position of sn-glycerol 3-phosphate to form 1-acyl-sn-glycerol 3-phosphate (lysophosphatidic acid or LPA). Third, the enzyme 1-acyl-sn-glycerol-3-phosphate acyltransferase converts LPA into phosphatidic acid (PA or 1,2-diacyl-sn-glycerol 3-phosphate) by esterifying an acyl-group to the sn-2 position of the glycerol backbone. PA is then transferred to the inner mitochondrial membrane to continue cardiolipin synthesis. Fourth, magnesium-dependent phosphatidate cytidylyltransferase catalyzes the conversion of PA into CDP-diacylglycerol. Fifth, CDP-diacylglycerol--glycerol-3-phosphate 3-phosphatidyltransferase synthesizes phosphatidylglycerophosphate (PGP). Sixth, phosphatidylglycerophosphatase and protein-tyrosine phosphatase dephosphorylates PGP to form phosphatidylglycerol (PG). Last, cardiolipin synthase catalyzes the synthesis of cardiolipin by transferring a phosphatidyl group from a second CDP-diacylglycerol to PG. It requires a divalent metal cation cofactor.

Reactions among these elements
1. Dihydroxyacetone phosphate + NADH => Glycerol 3-phosphate + NAD; catalyst: Glycerol-3-phosphate dehydrogenase [NAD(+)], cytoplasmic (Gpd1)

Proteins
Glycerol-3-phosphate dehydrogenase [NAD(+)], cytoplasmic (Gpd1, P13707); Glycerol-3-phosphate dehydrogenase [NAD(+)], cytoplasmic (Gpd1, Q5DTS5); 1-Acyl-sn-glycerol-3-phosphate acyltransferase epsilon (Agpat5, Q9D1E8); 1-acyl-sn-glycerol-3-phosphate acyltransferase epsilon (Agpat5, Q8CGN6); Phosphatidate cytidylyltransferase 2 (Cds2, Q99L43); Phosphatidate cytidylyltransferase 2 (Cds2, Q6NSU1); CDP-diacylglycerol--glycerol-3-phosphate 3-phosphatidyltransferase, mitochondrial (Pgs1, Q8BHF7); CDP-diacylglycerol--glycerol-3-phosphate 3-phosphatidyltransferase, mitochondrial (Pgs1, Q8R4R7); Phosphatidylglycerophosphatase and protein-tyrosine phosphatase 1 (Ptpmt1, Q66GT5); Phosphatidylglycerophosphatase and protein-tyrosine phosphatase 1 (Ptpmt1, Q9D622); Glycerol-3-phosphate acyltransferase; Cardiolipin synthase

Genes in the diagram
Gpam, Crls1

Metabolites
CDP-DG(i-18:0/i-24:0); Coenzyme A; Cytidine monophosphate; Cytidine triphosphate; Dihydroxyacetone phosphate; Glycerol 3-phosphate; Hydrogen Ion; Isoheptadecanoyl-CoA; NAD; NADH; PG(16:0/16:0); Phosphate; Pyrophosphate; Tridecanoyl-CoA; Water

References
PMID 3027100, PMID 3755721, PMID 3015943, PMID 1721057, PMID 16682971, PMID 16141072